One subsystem of Aliivibrio_sp_A31_bc75_testmultiplegenomes (TheMEMOLab/SalmonMicrobialGenomeAtlas_SMGA), a genome-scale metabolic model of an organism or community that the file does not name: 15 reactions and 14 genes.

1. ATP phosphoribosyltransferase, EC 2.4.2.17
   ATP + 5-Phospho-alpha-D-ribose 1-diphosphate → Diphosphate + 1-(5-Phosphoribosyl)-ATP  (cytosol)
   Genes: Aliivibrio_sp._A31_bc75__testmultiplegenomes.RAST.CDS.846

2. phosphoribosyl-ATP pyrophosphatase, EC 3.6.1.31
   Water + 1-(5-Phosphoribosyl)-ATP → proton + Diphosphate + 1-(5-Phosphoribosyl)-AMP  (cytosol)
   Genes: Aliivibrio_sp._A31_bc75__testmultiplegenomes.RAST.CDS.839

3. phosphoribosyl-AMP cyclohydrolase, EC 3.5.4.19
   Water + 1-(5-Phosphoribosyl)-AMP → 1-(5-Phosphoribosyl)-5-[(5-phosphoribosylamino)methylideneamino]imidazole-4-carboxamide  (cytosol)
   Genes: Aliivibrio_sp._A31_bc75__testmultiplegenomes.RAST.CDS.839

4. 1-(5-phosphoribosyl)-5-[(5-phosphoribosylamino)methylideneamino)imidazole-4-carboxamide isomerase, EC 5.3.1.16
   1-(5-Phosphoribosyl)-5-[(5-phosphoribosylamino)methylideneamino]imidazole-4-carboxamide ⇌ 5-[(5-phospho-1-deoxyribulos-1-ylamino)methylideneamino]-1-(5-phosphoribosyl)imidazole-4-carboxamide  (cytosol)
   Genes: Aliivibrio_sp._A31_bc75__testmultiplegenomes.RAST.CDS.841

5. Imidazole-glycerol-3-phosphate synthase, EC 2.4.2.-, 4.1.3.-, 4.3.2.
   L-glutamine + 5-[(5-phospho-1-deoxyribulos-1-ylamino)methylideneamino]-1-(5-phosphoribosyl)imidazole-4-carboxamide → 5-Amino-1-(5-Phospho-D-ribosyl)imidazole-4-carboxamide + D-erythro-1-(Imidazol-4-yl)glycerol 3-phosphate + L-glutamate + proton  (cytosol)
   Genes: Aliivibrio_sp._A31_bc75__testmultiplegenomes.RAST.CDS.842 or Aliivibrio_sp._A31_bc75__testmultiplegenomes.RAST.CDS.840

6. imidazoleglycerol-phosphate dehydratase, EC 4.2.1.19
   D-erythro-1-(Imidazol-4-yl)glycerol 3-phosphate → Water + 3-(Imidazol-4-yl)-2-oxopropyl phosphate  (cytosol)
   Genes: Aliivibrio_sp._A31_bc75__testmultiplegenomes.RAST.CDS.843

7. Histidinol-phosphate aminotransferase (EC 2.6.1.9)
   2-Oxoglutarate + L-Histidinol phosphate ⇌ L-glutamate + 3-(Imidazol-4-yl)-2-oxopropyl phosphate  (cytosol)
   Genes: Aliivibrio_sp._A31_bc75__testmultiplegenomes.RAST.CDS.844

8. histidinol-phosphatase, EC 3.1.3.15
   Water + L-Histidinol phosphate → L-Histidinol + hydrogenphosphate  (cytosol)
   Genes: Aliivibrio_sp._A31_bc75__testmultiplegenomes.RAST.CDS.843

9. L-histidinol:NAD+ oxidoreductase
   L-Histidinol + Nicotinamide adenine dinucleotide ⇌ proton + L-Histidinal + Nicotinamide adenine dinucleotide - reduced  (cytosol)
   Genes: Aliivibrio_sp._A31_bc75__testmultiplegenomes.RAST.CDS.845

10. L-histidinal:NAD+ oxidoreductase
   Water + L-Histidinal + Nicotinamide adenine dinucleotide → 2 proton + L-histidine + Nicotinamide adenine dinucleotide - reduced  (cytosol)
   Genes: Aliivibrio_sp._A31_bc75__testmultiplegenomes.RAST.CDS.845

11. Histidase
   L-histidine → Ammonium + Urocanate  (cytosol)
   Genes: Aliivibrio_sp._A31_bc75__testmultiplegenomes.RAST.CDS.3657

12. Urocanase, EC 4.2.1.49
   Water + Urocanate → 4-Imidazolone-5-propanoate  (cytosol)
   Genes: Aliivibrio_sp._A31_bc75__testmultiplegenomes.RAST.CDS.3656

13. Imidazolonepropionase, EC 3.5.2, 3.5.2.7
   4-Imidazolone-5-propanoate + Water → N-Formimidoyl-L-glutamate + proton  (cytosol)
   Genes: Aliivibrio_sp._A31_bc75__testmultiplegenomes.RAST.CDS.3654

14. formimidoylglutamase, EC 3.5.3.8
   N-Formimidoyl-L-glutamate + Water + proton → Formamide + L-glutamate  (cytosol)
   Genes: Aliivibrio_sp._A31_bc75__testmultiplegenomes.RAST.CDS.3655

15. Imidazole Acetaldeyde Dehydrogenase, EC 1.2.1.3
   Water + imidazole-4-acetaldehyde + Nicotinamide adenine dinucleotide → 2 proton + imidazol-4-ylacetate + Nicotinamide adenine dinucleotide - reduced  (cytosol)
   Genes: Aliivibrio_sp._A31_bc75__testmultiplegenomes.RAST.CDS.22 or Aliivibrio_sp._A31_bc75__testmultiplegenomes.RAST.CDS.760

Genes: Aliivibrio_sp._A31_bc75__testmultiplegenomes.RAST.CDS.846, Aliivibrio_sp._A31_bc75__testmultiplegenomes.RAST.CDS.3655, Aliivibrio_sp._A31_bc75__testmultiplegenomes.RAST.CDS.3657, Aliivibrio_sp._A31_bc75__testmultiplegenomes.RAST.CDS.845, Aliivibrio_sp._A31_bc75__testmultiplegenomes.RAST.CDS.843, Aliivibrio_sp._A31_bc75__testmultiplegenomes.RAST.CDS.844, Aliivibrio_sp._A31_bc75__testmultiplegenomes.RAST.CDS.842, Aliivibrio_sp._A31_bc75__testmultiplegenomes.RAST.CDS.840, Aliivibrio_sp._A31_bc75__testmultiplegenomes.RAST.CDS.22, Aliivibrio_sp._A31_bc75__testmultiplegenomes.RAST.CDS.760, Aliivibrio_sp._A31_bc75__testmultiplegenomes.RAST.CDS.3654, Aliivibrio_sp._A31_bc75__testmultiplegenomes.RAST.CDS.839, Aliivibrio_sp._A31_bc75__testmultiplegenomes.RAST.CDS.841, Aliivibrio_sp._A31_bc75__testmultiplegenomes.RAST.CDS.3656

Subsystem: Histidine metabolism